# Biosynthesis of secondary metabolites - Synechococcus sp. NIES-970 (part 1 of 3)
KEGG pathway synn01110
Organism: Synechococcus sp. NIES-970 (Prokaryotes > Bacteria > Cyanobacteriota > Picosynechococcus)
Genes are placed on KEGG's reference pathway by orthology. The organism may not use every step.
Only part of this genome's gene assignments is listed here.
Class: Pathway map

Tocopherol/tocotorienol biosynthesis, homogentisate + phytyl/geranylgeranyl-PP => tocopherol/tocotorienol (module M00112, complete in this genome):
(1) Phytyl diphosphate + Homogentisate <=> 2-Methyl-6-phytylquinol. Phytyl diphosphate + Homogentisate <=> 2-Methyl-6-phytylquinol + Diphosphate + CO2 (R07500, EC 2.5.1.115). Catalysed by homogentisate phytyltransferase / homogentisate geranylgeranyltransferase: hggT (NIES970_03360).
(2) 2-Methyl-6-phytylquinol <=> 2,3-Dimethyl-5-phytylquinol. 2-Methyl-6-phytylquinol + S-Adenosyl-L-methionine <=> 2,3-Dimethyl-5-phytylquinol + S-Adenosyl-L-homocysteine (R07501, EC 2.1.1.295). Catalysed by MPBQ/MSBQ methyltransferase: NIES970_25240, NIES970_28030.
(3) 2,3-Dimethyl-5-phytylquinol <=> gamma-Tocopherol (R07502, EC 5.5.1.24). Catalysed by tocopherol cyclase: NIES970_00320.
(4) gamma-Tocopherol <=> alpha-Tocopherol. S-Adenosyl-L-methionine + gamma-Tocopherol <=> S-Adenosyl-L-homocysteine + alpha-Tocopherol (R07236, EC 2.1.1.95). Catalysed by tocopherol O-methyltransferase: NIES970_17770.
(5) From the product of step 1: 2-Methyl-6-phytylquinol <=> delta-Tocopherol (R07503, EC 5.5.1.24). Catalysed by tocopherol cyclase: NIES970_00320.
(6) delta-Tocopherol <=> beta-Tocopherol. delta-Tocopherol + S-Adenosyl-L-methionine <=> beta-Tocopherol + S-Adenosyl-L-homocysteine (R07504, EC 2.1.1.95). Catalysed by tocopherol O-methyltransferase: NIES970_17770.
(7) From the substrate of step 1: Geranylgeranyl diphosphate + Homogentisate <=> 6-Geranylgeranyl-2-methylbenzene-1,4-diol. Geranylgeranyl diphosphate + Homogentisate <=> Diphosphate + 6-Geranylgeranyl-2-methylbenzene-1,4-diol + CO2 (R10708, EC 2.5.1.116). Catalysed by homogentisate phytyltransferase / homogentisate geranylgeranyltransferase: hggT.
(8) 6-Geranylgeranyl-2-methylbenzene-1,4-diol <=> 6-Geranylgeranyl-2,3-dimethylbenzene-1,4-diol. S-Adenosyl-L-methionine + 6-Geranylgeranyl-2-methylbenzene-1,4-diol <=> S-Adenosyl-L-homocysteine + 6-Geranylgeranyl-2,3-dimethylbenzene-1,4-diol (R10710, EC 2.1.1.295). Catalysed by MPBQ/MSBQ methyltransferase: NIES970_25240, NIES970_28030.
(9) 6-Geranylgeranyl-2,3-dimethylbenzene-1,4-diol <=> gamma-Tocotrienol. gamma-Tocotrienol <=> 6-Geranylgeranyl-2,3-dimethylbenzene-1,4-diol (R10624, EC 5.5.1.24). Catalysed by tocopherol cyclase: NIES970_00320.
(10) gamma-Tocotrienol <=> alpha-Tocotrienol. S-Adenosyl-L-methionine + gamma-Tocotrienol <=> S-Adenosyl-L-homocysteine + alpha-Tocotrienol (R10491, EC 2.1.1.95). Catalysed by tocopherol O-methyltransferase: NIES970_17770.
(11) From the product of step 7: 6-Geranylgeranyl-2-methylbenzene-1,4-diol <=> delta-Tocotrienol. delta-Tocotrienol <=> 6-Geranylgeranyl-2-methylbenzene-1,4-diol (R10623, EC 5.5.1.24). Catalysed by tocopherol cyclase: NIES970_00320.
(12) delta-Tocotrienol <=> beta-Tocotrienol. S-Adenosyl-L-methionine + delta-Tocotrienol <=> S-Adenosyl-L-homocysteine + beta-Tocotrienol (R10492, EC 2.1.1.95). Catalysed by tocopherol O-methyltransferase: NIES970_17770.

Lycopene biosynthesis, geranylgeranyl-PP => lycopene (module M00097, complete in this genome):
(1) Geranylgeranyl diphosphate <=> Prephytoene diphosphate. 2 Geranylgeranyl diphosphate <=> Diphosphate + Prephytoene diphosphate (R02065, EC 2.5.1.32). Catalysed by 15-cis-phytoene synthase: crtB (NIES970_22340).
(2) Prephytoene diphosphate <=> 15-cis-Phytoene. Prephytoene diphosphate <=> Diphosphate + 15-cis-Phytoene (R04218, EC 2.5.1.32). Catalysed by 15-cis-phytoene synthase: crtB.
(3) 15-cis-Phytoene <=> 15,9'-dicis-Phytofluene. 15-cis-Phytoene + Plastoquinone <=> 15,9'-dicis-Phytofluene + Plastoquinol (R09653, EC 1.3.5.5). Catalysed by 15-cis-phytoene desaturase: crtP (NIES970_22330).
(4) 15,9'-dicis-Phytofluene <=> 9,15,9'-tricis-zeta-Carotene. 15,9'-dicis-Phytofluene + Plastoquinone <=> 9,15,9'-tricis-zeta-Carotene + Plastoquinol (R09654, EC 1.3.5.5). Catalysed by 15-cis-phytoene desaturase: crtP.
(5) 9,15,9'-tricis-zeta-Carotene <=> 9,9'-dicis-zeta-Carotene (R09655, EC 5.2.1.12). Catalysed by zeta-carotene isomerase: NIES970_12870.
(6) 9,9'-dicis-zeta-Carotene <=> 7,9,9'-tricis-Neurosporene. 9,9'-dicis-zeta-Carotene + Quinone <=> 7,9,9'-tricis-Neurosporene + Hydroquinone (R09656, EC 1.3.5.6). Catalysed by zeta-carotene desaturase: crtQ (NIES970_10330).
(7) 7,9,9'-tricis-Neurosporene <=> 7,9,7',9'-tetracis-Lycopene. 7,9,9'-tricis-Neurosporene + Quinone <=> 7,9,7',9'-tetracis-Lycopene + Hydroquinone (R09658, EC 1.3.5.6). Catalysed by zeta-carotene desaturase: crtQ.
(8) 7,9,7',9'-tetracis-Lycopene <=> Lycopene (R07512, EC 5.2.1.13). Catalysed by prolycopene isomerase: crtH (NIES970_19150).
(9) From the product of step 2: 15-cis-Phytoene <=> all-trans-Phytofluene. Reaction R09692.
(10) all-trans-Phytofluene <=> all-trans-zeta-Carotene. all-trans-Phytofluene + Acceptor <=> all-trans-zeta-Carotene + Reduced acceptor (R04787, EC 1.3.5.5). Catalysed by 15-cis-phytoene desaturase: crtP.
(11) all-trans-zeta-Carotene <=> all-trans-Neurosporene. all-trans-zeta-Carotene + Reduced acceptor + Oxygen <=> all-trans-Neurosporene + 2 H2O + Acceptor (R04798, EC 1.3.5.6). Catalysed by zeta-carotene desaturase: crtQ.
(12) all-trans-Neurosporene <=> Lycopene. all-trans-Neurosporene + Reduced acceptor + Oxygen <=> Lycopene + Acceptor + 2 H2O (R04800, EC 1.3.5.6). Catalysed by zeta-carotene desaturase: crtQ.

Valine/isoleucine biosynthesis, pyruvate => valine / 2-oxobutanoate => isoleucine (module M00019, complete in this genome):
(1) Pyruvate <=> (S)-2-Acetolactate. (S)-2-Acetolactate + CO2 <=> 2 Pyruvate (R00226, EC 2.2.1.6). Catalysed by acetolactate synthase I/II/III large subunit: ilvB_1 (NIES970_23900), ilvB_2 (NIES970_27130); acetolactate synthase I/III small subunit: ilvN (NIES970_24190).
(2) (S)-2-Acetolactate <=> 3-Hydroxy-3-methyl-2-oxobutanoic acid (R05071, EC 1.1.1.86). Catalysed by ketol-acid reductoisomerase: ilvC (NIES970_14960).
(3) 3-Hydroxy-3-methyl-2-oxobutanoic acid <=> (R)-2,3-Dihydroxy-3-methylbutanoate. (R)-2,3-Dihydroxy-3-methylbutanoate + NADP+ <=> 3-Hydroxy-3-methyl-2-oxobutanoic acid + NADPH + H+ (R04440, EC 1.1.1.86). Catalysed by ketol-acid reductoisomerase: ilvC.
Alternative to steps 2-3: (S)-2-Acetolactate => (R)-2,3-Dihydroxy-3-methylbutanoate. (R)-2,3-Dihydroxy-3-methylbutanoate + NADP+ <=> (S)-2-Acetolactate + NADPH + H+ (R04439, EC 1.1.1.86). Catalysed by ketol-acid reductoisomerase: ilvC.
(4) (R)-2,3-Dihydroxy-3-methylbutanoate <=> 3-Methyl-2-oxobutanoic acid. (R)-2,3-Dihydroxy-3-methylbutanoate <=> 3-Methyl-2-oxobutanoic acid + H2O (R04441, EC 4.2.1.9). Catalysed by dihydroxy-acid dehydratase: ilvD (NIES970_00770).
(5) 3-Methyl-2-oxobutanoic acid <=> L-Valine. L-Valine + 2-Oxoglutarate <=> 3-Methyl-2-oxobutanoic acid + L-Glutamate (R01214, EC 2.6.1.42). Catalysed by branched-chain amino acid aminotransferase: ilvE (NIES970_21070).
(6) New starting compound: 2-Oxobutanoate <=> (S)-2-Aceto-2-hydroxybutanoate. Pyruvate + 2-Oxobutanoate <=> (S)-2-Aceto-2-hydroxybutanoate + CO2 (R08648, EC 2.2.1.6). Catalysed by acetolactate synthase I/II/III large subunit: ilvB_1, ilvB_2; acetolactate synthase I/III small subunit: ilvN.
(7) (S)-2-Aceto-2-hydroxybutanoate <=> (R)-3-Hydroxy-3-methyl-2-oxopentanoate (R05069, EC 1.1.1.86). Catalysed by ketol-acid reductoisomerase: ilvC.
(8) (R)-3-Hydroxy-3-methyl-2-oxopentanoate <=> (R)-2,3-Dihydroxy-3-methylpentanoate. (R)-2,3-Dihydroxy-3-methylpentanoate + NADP+ <=> (R)-3-Hydroxy-3-methyl-2-oxopentanoate + NADPH + H+ (R05068, EC 1.1.1.86). Catalysed by ketol-acid reductoisomerase: ilvC.
(9) (R)-2,3-Dihydroxy-3-methylpentanoate <=> (S)-3-Methyl-2-oxopentanoic acid. (R)-2,3-Dihydroxy-3-methylpentanoate <=> (S)-3-Methyl-2-oxopentanoic acid + H2O (R05070, EC 4.2.1.9). Catalysed by dihydroxy-acid dehydratase: ilvD.
(10) (S)-3-Methyl-2-oxopentanoic acid <=> L-Isoleucine. L-Isoleucine + 2-Oxoglutarate <=> (S)-3-Methyl-2-oxopentanoic acid + L-Glutamate (R02199, EC 2.6.1.42). Catalysed by branched-chain amino acid aminotransferase: ilvE.

Heme biosynthesis, plants and bacteria, glutamate => heme (module M00121, complete in this genome):
(1) L-Glutamate <=> L-Glutamyl-tRNA(Glu). tRNA(Glu) + L-Glutamate + ATP <=> L-Glutamyl-tRNA(Glu) + Diphosphate + AMP (R05578, EC 6.1.1.17). Catalysed by glutamyl-tRNA synthetase: gltX (NIES970_15380).
(2) L-Glutamyl-tRNA(Glu) <=> (S)-4-Amino-5-oxopentanoate. L-Glutamyl-tRNA(Glu) + NADPH + H+ <=> (S)-4-Amino-5-oxopentanoate + tRNA(Glu) + NADP+ (R04109, EC 1.2.1.70). Catalysed by glutamyl-tRNA reductase: hemA (NIES970_01150).
(3) (S)-4-Amino-5-oxopentanoate <=> 5-Aminolevulinate. 5-Aminolevulinate <=> (S)-4-Amino-5-oxopentanoate (R02272, EC 5.4.3.8). Catalysed by glutamate-1-semialdehyde 2,1-aminomutase: hemL (NIES970_23450).
(4) 5-Aminolevulinate <=> Porphobilinogen. 2 5-Aminolevulinate <=> Porphobilinogen + 2 H2O (R00036, EC 4.2.1.24). Catalysed by porphobilinogen synthase: hemB (NIES970_04820), hemB-II (NIES970_28140).
(5) Porphobilinogen <=> Hydroxymethylbilane. 4 Porphobilinogen + H2O <=> Hydroxymethylbilane + 4 Ammonia (R00084, EC 2.5.1.61). Catalysed by hydroxymethylbilane synthase: hemC (NIES970_25460).
(6) Hydroxymethylbilane <=> Uroporphyrinogen III. Hydroxymethylbilane <=> Uroporphyrinogen III + H2O (R03165, EC 4.2.1.75). Catalysed by uroporphyrinogen III methyltransferase / synthase: cysG_hemD (NIES970_12820).
(7) Uroporphyrinogen III <=> Coproporphyrinogen III. Uroporphyrinogen III <=> Coproporphyrinogen III + 4 CO2 (R03197, EC 4.1.1.37). Catalysed by uroporphyrinogen decarboxylase: hemE (NIES970_07030).
(8) Coproporphyrinogen III <=> Protoporphyrinogen IX. Coproporphyrinogen III + Oxygen <=> Protoporphyrinogen IX + 2 CO2 + 2 H2O (R03220, EC 1.3.3.3). Catalysed by coproporphyrinogen III oxidase: hemF (NIES970_18110). Alternatively: Coproporphyrinogen III + 2 S-Adenosyl-L-methionine <=> Protoporphyrinogen IX + 2 CO2 + 2 L-Methionine + 2 5'-Deoxyadenosine (R06895, EC 1.3.98.3). Catalysed by oxygen-independent coproporphyrinogen III oxidase: hemN_2 (NIES970_02150).
(9) Protoporphyrinogen IX => Protoporphyrin. Protoporphyrinogen IX + 3 Acceptor <=> Protoporphyrin + 3 Reduced acceptor (R12605, EC 1.3.99.-). Catalysed by protoporphyrinogen IX oxidase: NIES970_25830.
(10) Protoporphyrin <=> Heme. Protoporphyrin + Fe2+ <=> Heme + 2 H+ (R00310, EC 4.98.1.1). Catalysed by protoporphyrin/coproporphyrin ferrochelatase: hemH (NIES970_02350).

C5 isoprenoid biosynthesis, non-mevalonate pathway (module M00096, complete in this genome):
(1) D-Glyceraldehyde 3-phosphate + Pyruvate <=> 1-Deoxy-D-xylulose 5-phosphate. Pyruvate + D-Glyceraldehyde 3-phosphate <=> 1-Deoxy-D-xylulose 5-phosphate + CO2 (R05636, EC 2.2.1.7). Catalysed by 1-deoxy-D-xylulose-5-phosphate synthase: dxs (NIES970_07780).
(2) 1-Deoxy-D-xylulose 5-phosphate <=> 2-C-Methyl-D-erythritol 4-phosphate. 2-C-Methyl-D-erythritol 4-phosphate + NADP+ <=> 1-Deoxy-D-xylulose 5-phosphate + NADPH + H+ (R05688, EC 1.1.1.267). Catalysed by 1-deoxy-D-xylulose-5-phosphate reductoisomerase: dxr (NIES970_06980).
(3) 2-C-Methyl-D-erythritol 4-phosphate <=> 4-(Cytidine 5'-diphospho)-2-C-methyl-D-erythritol. 2-C-Methyl-D-erythritol 4-phosphate + CTP <=> 4-(Cytidine 5'-diphospho)-2-C-methyl-D-erythritol + Diphosphate (R05633, EC 2.7.7.60). Catalysed by 2-C-methyl-D-erythritol 4-phosphate cytidylyltransferase: ispD (NIES970_20800).
(4) 4-(Cytidine 5'-diphospho)-2-C-methyl-D-erythritol <=> 2-Phospho-4-(cytidine 5'-diphospho)-2-C-methyl-D-erythritol. 4-(Cytidine 5'-diphospho)-2-C-methyl-D-erythritol + ATP <=> 2-Phospho-4-(cytidine 5'-diphospho)-2-C-methyl-D-erythritol + ADP (R05634, EC 2.7.1.148). Catalysed by 4-diphosphocytidyl-2-C-methyl-D-erythritol kinase: ispE (NIES970_24470).
(5) 2-Phospho-4-(cytidine 5'-diphospho)-2-C-methyl-D-erythritol <=> 2-C-Methyl-D-erythritol 2,4-cyclodiphosphate. 2-Phospho-4-(cytidine 5'-diphospho)-2-C-methyl-D-erythritol <=> 2-C-Methyl-D-erythritol 2,4-cyclodiphosphate + CMP (R05637, EC 4.6.1.12). Catalysed by 2-C-methyl-D-erythritol 2,4-cyclodiphosphate synthase: ispF (NIES970_07720).
(6) 2-C-Methyl-D-erythritol 2,4-cyclodiphosphate <=> 1-Hydroxy-2-methyl-2-butenyl 4-diphosphate. 2-C-Methyl-D-erythritol 2,4-cyclodiphosphate + 2 Reduced ferredoxin <=> 1-Hydroxy-2-methyl-2-butenyl 4-diphosphate + H2O + 2 Oxidized ferredoxin (R08689, EC 1.17.7.1). Catalysed by (E)-4-hydroxy-3-methylbut-2-enyl-diphosphate synthase: ispG (NIES970_07330). Alternatively: 1-Hydroxy-2-methyl-2-butenyl 4-diphosphate + H2O + Oxidized flavodoxin <=> 2-C-Methyl-D-erythritol 2,4-cyclodiphosphate + Reduced flavodoxin (R10859, EC 1.17.7.3). Catalysed by (E)-4-hydroxy-3-methylbut-2-enyl-diphosphate synthase: ispG.
(7) 1-Hydroxy-2-methyl-2-butenyl 4-diphosphate <=> Isopentenyl diphosphate. 1-Hydroxy-2-methyl-2-butenyl 4-diphosphate + 2 Reduced ferredoxin + 2 H+ <=> Isopentenyl diphosphate + 2 Oxidized ferredoxin + H2O (R05884, EC 1.17.7.4). Catalysed by 4-hydroxy-3-methylbut-2-en-1-yl diphosphate reductase: ispH (NIES970_13520).
(8) Isopentenyl diphosphate <=> Dimethylallyl diphosphate (R01123, EC 5.3.3.2). Catalysed by isopentenyl-diphosphate Delta-isomerase: fni (NIES970_14160).

Lysine biosynthesis, DAP aminotransferase pathway, aspartate => lysine (module M00527, complete in this genome):
(1) L-Aspartate <=> 4-Phospho-L-aspartate. ATP + L-Aspartate <=> ADP + 4-Phospho-L-aspartate (R00480, EC 2.7.2.4). Catalysed by aspartate kinase: lysC (NIES970_13900).
(2) 4-Phospho-L-aspartate <=> L-Aspartate 4-semialdehyde. L-Aspartate 4-semialdehyde + Orthophosphate + NADP+ <=> 4-Phospho-L-aspartate + NADPH + H+ (R02291, EC 1.2.1.11). Catalysed by aspartate-semialdehyde dehydrogenase: asd (NIES970_13980).
(3) L-Aspartate 4-semialdehyde <=> (2S,4S)-4-Hydroxy-2,3,4,5-tetrahydrodipicolinate. L-Aspartate 4-semialdehyde + Pyruvate <=> (2S,4S)-4-Hydroxy-2,3,4,5-tetrahydrodipicolinate + H2O (R10147, EC 4.3.3.7). Catalysed by 4-hydroxy-tetrahydrodipicolinate synthase: dapA (NIES970_13970).
(4) (2S,4S)-4-Hydroxy-2,3,4,5-tetrahydrodipicolinate <=> 2,3,4,5-Tetrahydrodipicolinate. 2,3,4,5-Tetrahydrodipicolinate + NAD+ + H2O <=> (2S,4S)-4-Hydroxy-2,3,4,5-tetrahydrodipicolinate + NADH + H+ (R04198, EC 1.17.1.8). Catalysed by 4-hydroxy-tetrahydrodipicolinate reductase: dapB (NIES970_11850). Alternatively: 2,3,4,5-Tetrahydrodipicolinate + NADP+ + H2O <=> (2S,4S)-4-Hydroxy-2,3,4,5-tetrahydrodipicolinate + NADPH + H+ (R04199, EC 1.17.1.8). Catalysed by 4-hydroxy-tetrahydrodipicolinate reductase: dapB.
(5) 2,3,4,5-Tetrahydrodipicolinate <=> LL-2,6-Diaminoheptanedioate. LL-2,6-Diaminoheptanedioate + 2-Oxoglutarate <=> 2,3,4,5-Tetrahydrodipicolinate + L-Glutamate + H2O (R07613, EC 2.6.1.83). Catalysed by LL-diaminopimelate aminotransferase: NIES970_12940, NIES970_19360.
(6) LL-2,6-Diaminoheptanedioate <=> meso-2,6-Diaminoheptanedioate (R02735, EC 5.1.1.7). Catalysed by diaminopimelate epimerase: dapF (NIES970_16730).
(7) meso-2,6-Diaminoheptanedioate <=> L-Lysine. meso-2,6-Diaminoheptanedioate <=> L-Lysine + CO2 (R00451, EC 4.1.1.20). Catalysed by diaminopimelate decarboxylase: lysA (NIES970_00980).

Tryptophan biosynthesis, chorismate => tryptophan (module M00023, complete in this genome):
(1) Chorismate <=> Anthranilate. Chorismate + Ammonia <=> Anthranilate + Pyruvate + H2O (R00985, EC 4.1.3.27). Catalysed by anthranilate synthase component I: trpE (NIES970_12180); anthranilate synthase component II: NIES970_04920. Alternatively: Chorismate + L-Glutamine <=> Anthranilate + Pyruvate + L-Glutamate (R00986, EC 4.1.3.27). Catalysed by anthranilate synthase component I: trpE; anthranilate synthase component II: NIES970_04920.
(2) Anthranilate <=> N-(5-Phospho-D-ribosyl)anthranilate. N-(5-Phospho-D-ribosyl)anthranilate + Diphosphate <=> Anthranilate + 5-Phospho-alpha-D-ribose 1-diphosphate (R01073, EC 2.4.2.18). Catalysed by anthranilate phosphoribosyltransferase: trpD (NIES970_23420).
(3) N-(5-Phospho-D-ribosyl)anthranilate <=> 1-(2-Carboxyphenylamino)-1-deoxy-D-ribulose 5-phosphate (R03509, EC 5.3.1.24). Catalysed by phosphoribosylanthranilate isomerase: trpF (NIES970_25590).
(4) 1-(2-Carboxyphenylamino)-1-deoxy-D-ribulose 5-phosphate <=> Indoleglycerol phosphate. 1-(2-Carboxyphenylamino)-1-deoxy-D-ribulose 5-phosphate <=> Indoleglycerol phosphate + CO2 + H2O (R03508, EC 4.1.1.48). Catalysed by indole-3-glycerol phosphate synthase: trpC (NIES970_14630).
(5) Indoleglycerol phosphate <=> L-Tryptophan. L-Serine + Indoleglycerol phosphate <=> L-Tryptophan + D-Glyceraldehyde 3-phosphate + H2O (R02722, EC 4.2.1.20). Catalysed by tryptophan synthase alpha chain: trpA (NIES970_10520); tryptophan synthase beta chain: trpB (NIES970_09810).

Threonine biosynthesis, aspartate => homoserine => threonine (module M00018, complete in this genome):
(1) L-Aspartate <=> 4-Phospho-L-aspartate. Reaction R00480 (lysC), as in step 1 of module M00527.
(2) 4-Phospho-L-aspartate <=> L-Aspartate 4-semialdehyde. Reaction R02291 (asd), as in step 2 of module M00527.
(3) L-Aspartate 4-semialdehyde <=> L-Homoserine. L-Homoserine + NAD+ <=> L-Aspartate 4-semialdehyde + NADH + H+ (R01773, EC 1.1.1.3). Catalysed by homoserine dehydrogenase: hom (NIES970_16100). Alternatively: L-Homoserine + NADP+ <=> L-Aspartate 4-semialdehyde + NADPH + H+ (R01775, EC 1.1.1.3). Catalysed by homoserine dehydrogenase: hom.
(4) L-Homoserine <=> O-Phospho-L-homoserine. ATP + L-Homoserine <=> ADP + O-Phospho-L-homoserine (R01771, EC 2.7.1.39). Catalysed by homoserine kinase: thrB (NIES970_03510).
(5) O-Phospho-L-homoserine <=> L-Threonine. O-Phospho-L-homoserine + H2O <=> L-Threonine + Orthophosphate (R01466, EC 4.2.3.1). Catalysed by threonine synthase: thrC-II (NIES970_09710), thrC (NIES970_15460).

Ornithine-ammonia cycle (module M00978, complete in this genome):
(1) Ammonia <=> L-Glutamine. ATP + L-Glutamate + Ammonia <=> ADP + Orthophosphate + L-Glutamine (R00253, EC 6.3.1.2). Catalysed by glutamine synthetase: glnN (NIES970_06570), glnA (NIES970_25270).
(2) L-Glutamine <=> Carbamoyl phosphate. 2 ATP + L-Glutamine + HCO3- + H2O <=> 2 ADP + Orthophosphate + L-Glutamate + Carbamoyl phosphate (R00575, EC 6.3.5.5). Catalysed by carbamoyl-phosphate synthase large subunit: carB (NIES970_05040); carbamoyl-phosphate synthase small subunit: carA (NIES970_19460).
(3) Carbamoyl phosphate <=> L-Citrulline. Carbamoyl phosphate + L-Ornithine <=> Orthophosphate + L-Citrulline (R01398, EC 2.1.3.3). Catalysed by ornithine carbamoyltransferase: argF (NIES970_00360).
(4) L-Citrulline <=> N-(L-Arginino)succinate. ATP + L-Citrulline + L-Aspartate <=> AMP + Diphosphate + N-(L-Arginino)succinate (R01954, EC 6.3.4.5). Catalysed by argininosuccinate synthase: argG (NIES970_27070).
(5) N-(L-Arginino)succinate <=> L-Arginine. N-(L-Arginino)succinate <=> Fumarate + L-Arginine (R01086, EC 4.3.2.1). Catalysed by argininosuccinate lyase: argH_1 (NIES970_05060).
(6) L-Arginine <=> CO2 + Ammonia. L-Arginine + 2 H2O <=> L-Ornithine + CO2 + 2 Ammonia (R13308, EC 3.5.3.27). Catalysed by arginine dihydrolase / ornithine cyclodeaminase: NIES970_11570.

Leucine biosynthesis, 2-oxoisovalerate => 2-oxoisocaproate (module M00432, complete in this genome):
(1) 3-Methyl-2-oxobutanoic acid + Acetyl-CoA <=> alpha-Isopropylmalate. alpha-Isopropylmalate + CoA <=> Acetyl-CoA + 3-Methyl-2-oxobutanoic acid + H2O (R01213, EC 2.3.3.13). Catalysed by 2-isopropylmalate synthase: leuA (NIES970_14550).
(2) alpha-Isopropylmalate <=> (2R,3S)-3-Isopropylmalate. alpha-Isopropylmalate <=> 2-Isopropylmaleate + H2O (R03968, EC 4.2.1.33). Catalysed by 3-isopropylmalate/(R)-2-methylmalate dehydratase large subunit: leuC (NIES970_14580); 3-isopropylmalate/(R)-2-methylmalate dehydratase small subunit: leuD (NIES970_10790). Then: (2R,3S)-3-Isopropylmalate <=> 2-Isopropylmaleate + H2O (R04001, EC 4.2.1.33). Catalysed by 3-isopropylmalate/(R)-2-methylmalate dehydratase large subunit: leuC; 3-isopropylmalate/(R)-2-methylmalate dehydratase small subunit: leuD.
(3) (2R,3S)-3-Isopropylmalate => 4-Methyl-2-oxopentanoate. (2R,3S)-3-Isopropylmalate + NAD+ <=> (2S)-2-Isopropyl-3-oxosuccinate + NADH + H+ (R04426, EC 1.1.1.85). Catalysed by 3-isopropylmalate dehydrogenase: leuB (NIES970_05210). Then: 4-Methyl-2-oxopentanoate + CO2 <=> (2S)-2-Isopropyl-3-oxosuccinate (R01652). Non-enzymatic.

Zeaxanthin biosynthesis, lycopene => beta-carotene => zeaxanthin (module M01045, complete in this genome):
(1) Lycopene <=> gamma-Carotene (R05341, EC 5.5.1.19). Catalysed by lycopene cyclase CruA: cruA (NIES970_15930); lycopene cyclase CruP: cruP (NIES970_26790).
(2) gamma-Carotene <=> beta-Carotene (R03824, EC 5.5.1.19). Catalysed by lycopene cyclase CruA: cruA; lycopene cyclase CruP: cruP.
(3) beta-Carotene <=> beta-Cryptoxanthin. beta-Carotene + 2 Reduced ferredoxin + H+ + Oxygen <=> beta-Cryptoxanthin + 2 Oxidized ferredoxin + H2O (R07558, EC 1.14.13.-). Catalysed by beta-carotene hydroxylase: crtR (NIES970_01400).
(4) beta-Cryptoxanthin <=> Zeaxanthin. beta-Cryptoxanthin + 2 Reduced ferredoxin + H+ + Oxygen <=> Zeaxanthin + 2 Oxidized ferredoxin + H2O (R07559, EC 1.14.13.-). Catalysed by beta-carotene hydroxylase: crtR.

C10-C20 isoprenoid biosynthesis, bacteria (module M00364, complete in this genome):
(1) Dimethylallyl diphosphate + Isopentenyl diphosphate <=> Geranyl diphosphate. Dimethylallyl diphosphate + Isopentenyl diphosphate <=> Diphosphate + Geranyl diphosphate (R01658, EC 2.5.1.1). Catalysed by geranylgeranyl diphosphate synthase, type II: crtE (NIES970_14320).
(2) Geranyl diphosphate + Isopentenyl diphosphate <=> trans,trans-Farnesyl diphosphate. Geranyl diphosphate + Isopentenyl diphosphate <=> Diphosphate + trans,trans-Farnesyl diphosphate (R02003, EC 2.5.1.10). Catalysed by geranylgeranyl diphosphate synthase, type II: crtE.
(3) trans,trans-Farnesyl diphosphate + Isopentenyl diphosphate <=> Geranylgeranyl diphosphate. trans,trans-Farnesyl diphosphate + Isopentenyl diphosphate <=> Diphosphate + Geranylgeranyl diphosphate (R02061, EC 2.5.1.29). Catalysed by geranylgeranyl diphosphate synthase, type II: crtE.

Cysteine biosynthesis, serine => cysteine (module M00021, complete in this genome):
(1) L-Serine <=> O-Acetyl-L-serine. L-Serine + Acetyl-CoA <=> O-Acetyl-L-serine + CoA (R00586, EC 2.3.1.30). Catalysed by serine O-acetyltransferase: cysE (NIES970_16770).
(2) O-Acetyl-L-serine + Hydrogen sulfide <=> L-Cysteine. O-Acetyl-L-serine + Hydrogen sulfide <=> L-Cysteine + Acetate (R00897, EC 2.5.1.47). Catalysed by cysteine synthase: cysK (NIES970_06580), cysM (NIES970_13590).

Histidine biosynthesis, PRPP => histidine (module M00026, partly present):
(1) 5-Phospho-alpha-D-ribose 1-diphosphate <=> 1-(5-Phospho-D-ribosyl)-ATP. 1-(5-Phospho-D-ribosyl)-ATP + Diphosphate <=> ATP + 5-Phospho-alpha-D-ribose 1-diphosphate (R01071, EC 2.4.2.17). Catalysed by ATP phosphoribosyltransferase: hisG (NIES970_08120); ATP phosphoribosyltransferase regulatory subunit: hisZ (NIES970_08130).
(2) 1-(5-Phospho-D-ribosyl)-ATP <=> Phosphoribosyl-AMP. 1-(5-Phospho-D-ribosyl)-ATP + H2O <=> Phosphoribosyl-AMP + Diphosphate (R04035, EC 3.6.1.31). Catalysed by phosphoribosyl-AMP cyclohydrolase / phosphoribosyl-ATP pyrophosphohydrolase: hisIE (NIES970_10280).
(3) Phosphoribosyl-AMP <=> 5-(5-Phospho-D-ribosylaminoformimino)-1-(5-phosphoribosyl)-imidazole-4-carboxamide. Phosphoribosyl-AMP + H2O <=> 5-(5-Phospho-D-ribosylaminoformimino)-1-(5-phosphoribosyl)-imidazole-4-carboxamide (R04037, EC 3.5.4.19). Catalysed by phosphoribosyl-AMP cyclohydrolase / phosphoribosyl-ATP pyrophosphohydrolase: hisIE.
(4) 5-(5-Phospho-D-ribosylaminoformimino)-1-(5-phosphoribosyl)-imidazole-4-carboxamide <=> N-(5'-Phospho-D-1'-ribulosylformimino)-5-amino-1-(5''-phospho-D-ribosyl)-4-imidazolecarboxamide (R04640, EC 5.3.1.16). Catalysed by phosphoribosylformimino-5-aminoimidazole carboxamide ribotide isomerase: hisA (NIES970_20210).
(5) N-(5'-Phospho-D-1'-ribulosylformimino)-5-amino-1-(5''-phospho-D-ribosyl)-4-imidazolecarboxamide <=> D-erythro-1-(Imidazol-4-yl)glycerol 3-phosphate. N-(5'-Phospho-D-1'-ribulosylformimino)-5-amino-1-(5''-phospho-D-ribosyl)-4-imidazolecarboxamide + L-Glutamine <=> D-erythro-1-(Imidazol-4-yl)glycerol 3-phosphate + 1-(5'-Phosphoribosyl)-5-amino-4-imidazolecarboxamide + L-Glutamate (R04558, EC 4.3.2.10). Catalysed by imidazole glycerol-phosphate synthase subunit HisF: hisF (NIES970_20010); imidazole glycerol-phosphate synthase subunit HisH: hisH (NIES970_25990).
(6) D-erythro-1-(Imidazol-4-yl)glycerol 3-phosphate <=> 3-(Imidazol-4-yl)-2-oxopropyl phosphate. D-erythro-1-(Imidazol-4-yl)glycerol 3-phosphate <=> 3-(Imidazol-4-yl)-2-oxopropyl phosphate + H2O (R03457, EC 4.2.1.19). Catalysed by imidazoleglycerol-phosphate dehydratase: hisB_2 (NIES970_25930).
(7) 3-(Imidazol-4-yl)-2-oxopropyl phosphate <=> L-Histidinol phosphate. L-Histidinol phosphate + 2-Oxoglutarate <=> 3-(Imidazol-4-yl)-2-oxopropyl phosphate + L-Glutamate (R03243, EC 2.6.1.9). Catalysed by histidinol-phosphate aminotransferase: hisC (NIES970_09910).
(8) L-Histidinol phosphate <=> L-Histidinol. Reaction R03013.
(9) L-Histidinol <=> L-Histidinal. L-Histidinol + NAD+ <=> L-Histidinal + NADH + H+ (R03012, EC 1.1.1.23). Catalysed by histidinol dehydrogenase: hisD (NIES970_20400).
(10) L-Histidinal <=> L-Histidine. L-Histidinal + H2O + NAD+ <=> L-Histidine + NADH + H+ (R01163, EC 1.1.1.23). Catalysed by histidinol dehydrogenase: hisD.

Phylloquinone biosynthesis, chorismate (+ phytyl-PP) => phylloquinol (module M00932, partly present):
(1) Chorismate <=> Isochorismate (R01717, EC 5.4.4.2). Catalysed by menaquinone-specific isochorismate synthase: menF (NIES970_12390).
(2) Isochorismate <=> 2-Succinyl-5-enolpyruvyl-6-hydroxy-3-cyclohexene-1-carboxylate. Isochorismate + 2-Oxoglutarate <=> 2-Succinyl-5-enolpyruvyl-6-hydroxy-3-cyclohexene-1-carboxylate + CO2 (R08165, EC 2.2.1.9). Catalysed by 2-succinyl-5-enolpyruvyl-6-hydroxy-3-cyclohexene-1-carboxylate synthase: menD (NIES970_22540).
(3) 2-Succinyl-5-enolpyruvyl-6-hydroxy-3-cyclohexene-1-carboxylate <=> (1R,6R)-6-Hydroxy-2-succinylcyclohexa-2,4-diene-1-carboxylate. Reaction R08166.
(4) (1R,6R)-6-Hydroxy-2-succinylcyclohexa-2,4-diene-1-carboxylate <=> 2-Succinylbenzoate. 2-Succinylbenzoate + H2O <=> (1R,6R)-6-Hydroxy-2-succinylcyclohexa-2,4-diene-1-carboxylate (R04031, EC 4.2.1.113). Catalysed by o-succinylbenzoate synthase: menC (NIES970_06220).
(5) 2-Succinylbenzoate <=> 2-Succinylbenzoyl-CoA. ATP + 2-Succinylbenzoate + CoA <=> AMP + Diphosphate + 2-Succinylbenzoyl-CoA (R04030, EC 6.2.1.26). Catalysed by o-succinylbenzoate---CoA ligase: menE (NIES970_10930).
(6) 2-Succinylbenzoyl-CoA <=> 1,4-Dihydroxy-2-naphthoyl-CoA. 2-Succinylbenzoyl-CoA <=> 1,4-Dihydroxy-2-naphthoyl-CoA + H2O (R07263, EC 4.1.3.36). Catalysed by naphthoate synthase: menB (NIES970_11610).
